Pathway: Nucleotide metabolism - Salmonella enterica subsp. enterica serovar Tennessee
KEGG pathway senc01232
Organism: Salmonella enterica subsp. enterica serovar Tennessee (Prokaryotes > Bacteria > Enterobacteria > Salmonella)
Genes are placed on KEGG's reference pathway by orthology. The organism may not use every step.
Class: Pathway map

Deoxyribonucleotide biosynthesis, ADP/GDP/CDP/UDP => dATP/dGTP/dCTP/dUTP (module M00053, complete in this genome)
1) ADP => dADP. dADP + Thioredoxin disulfide + H2O <=> Thioredoxin + ADP (R02017, EC 1.17.4.1). Catalysed by ribonucleoside-diphosphate reductase alpha chain: SEET0819_18475, SEET0819_20850; ribonucleoside-diphosphate reductase beta chain: SEET0819_18480, SEET0819_20855.
2) dADP <=> dATP. ATP + dADP <=> ADP + dATP (R01137, EC 2.7.4.6). Catalysed by nucleoside-diphosphate kinase: SEET0819_20080.
3) New starting compound: GDP => dGDP. dGDP + Thioredoxin disulfide + H2O <=> GDP + Thioredoxin (R02019, EC 1.17.4.1). Catalysed by ribonucleoside-diphosphate reductase alpha chain: SEET0819_18475, SEET0819_20850; ribonucleoside-diphosphate reductase beta chain: SEET0819_18480, SEET0819_20855.
4) dGDP <=> dGTP. ATP + dGDP <=> ADP + dGTP (R01857, EC 2.7.4.6). Catalysed by nucleoside-diphosphate kinase: SEET0819_20080.
5) New starting compound: CDP => dCDP. dCDP + Thioredoxin disulfide + H2O <=> Thioredoxin + CDP (R02024, EC 1.17.4.1). Catalysed by ribonucleoside-diphosphate reductase alpha chain: SEET0819_18475, SEET0819_20850; ribonucleoside-diphosphate reductase beta chain: SEET0819_18480, SEET0819_20855.
6) dCDP <=> dCTP. ATP + dCDP <=> ADP + dCTP (R02326, EC 2.7.4.6). Catalysed by nucleoside-diphosphate kinase: SEET0819_20080.
7) New starting compound: UDP <=> dUDP. dUDP + Thioredoxin disulfide + H2O <=> Thioredoxin + UDP (R02018, EC 1.17.4.1). Catalysed by ribonucleoside-diphosphate reductase alpha chain: SEET0819_18475, SEET0819_20850; ribonucleoside-diphosphate reductase beta chain: SEET0819_18480, SEET0819_20855.
8) dUDP <=> dUTP. ATP + dUDP <=> ADP + dUTP (R02331, EC 2.7.4.6). Catalysed by nucleoside-diphosphate kinase: SEET0819_20080.

Pyrimidine deoxyribonucleotide biosynthesis, UDP => dTTP (module M00938, complete in this genome)
1) UDP <=> dUDP. Reaction R02018 (SEET0819_18475, SEET0819_20850, SEET0819_18480, SEET0819_20855), as in step 7 of module M00053.
2) dUDP <=> dUTP. Reaction R02331 (SEET0819_20080), as in step 8 of module M00053.
3) dUTP => dUMP. dUTP + H2O <=> dUMP + Diphosphate (R02100, EC 3.6.1.23). Catalysed by dUTP diphosphatase: SEET0819_02415.
4) dUMP => dTMP. dUMP + 5,10-Methylenetetrahydrofolate <=> Dihydrofolate + dTMP (R02101, EC 2.1.1.45). Catalysed by thymidylate synthase: SEET0819_21875.
5) dTMP => dTDP. ATP + dTMP <=> ADP + dTDP (R02094, EC 2.7.4.9). Catalysed by dTMP kinase: SEET0819_12645.
6) dTDP <=> dTTP. ATP + dTDP <=> ADP + dTTP (R02093, EC 2.7.4.6). Catalysed by nucleoside-diphosphate kinase: SEET0819_20080.

Guanine ribonucleotide biosynthesis, IMP => GDP,GTP (module M00050, complete in this genome)
1) IMP => Xanthosine 5'-phosphate. IMP + NAD+ + H2O <=> Xanthosine 5'-phosphate + NADH + H+ (R01130, EC 1.1.1.205). Catalysed by IMP dehydrogenase: SEET0819_20000.
2) Xanthosine 5'-phosphate => GMP. ATP + Xanthosine 5'-phosphate + Ammonia <=> AMP + Diphosphate + GMP (R01230, EC 6.3.5.2). Catalysed by GMP synthase (glutamine-hydrolysing): SEET0819_19640, guaA (SEET0819_19995). Alternatively: ATP + Xanthosine 5'-phosphate + L-Glutamine + H2O <=> AMP + Diphosphate + GMP + L-Glutamate (R01231, EC 6.3.5.2). Catalysed by GMP synthase (glutamine-hydrolysing): SEET0819_19640, guaA.
3) GMP <=> GDP. ATP + GMP <=> ADP + GDP (R00332, EC 2.7.4.8). Catalysed by guanylate kinase: gmk (SEET0819_02495).
4) GDP <=> GTP. ATP + GDP <=> ADP + GTP (R00330, EC 2.7.4.6). Catalysed by nucleoside-diphosphate kinase: SEET0819_20080.

Pyrimidine ribonucleotide biosynthesis, UMP => UDP/UTP,CDP/CTP (module M00052, complete in this genome)
1) UMP <=> UDP. ATP + UMP <=> ADP + UDP (R00158, EC 2.7.4.22). Catalysed by uridylate kinase: SEET0819_08020.
2) UDP <=> UTP. ATP + UDP <=> ADP + UTP (R00156, EC 2.7.4.6). Catalysed by nucleoside-diphosphate kinase: SEET0819_20080.
3) UTP => CTP. ATP + UTP + Ammonia <=> ADP + Orthophosphate + CTP (R00571, EC 6.3.4.2). Catalysed by CTP synthase: pyrG (SEET0819_21600). Alternatively: ATP + UTP + L-Glutamine + H2O <=> ADP + Orthophosphate + CTP + L-Glutamate (R00573, EC 6.3.4.2). Catalysed by CTP synthase: pyrG.
4) CTP <=> CDP. ATP + CDP <=> ADP + CTP (R00570, EC 2.7.4.6). Catalysed by nucleoside-diphosphate kinase: SEET0819_20080.

Adenine ribonucleotide biosynthesis, IMP => ADP,ATP (module M00049, complete in this genome)
1) IMP => N6-(1,2-Dicarboxyethyl)-AMP. GTP + IMP + L-Aspartate <=> GDP + Orthophosphate + N6-(1,2-Dicarboxyethyl)-AMP (R01135, EC 6.3.4.4). Catalysed by adenylosuccinate synthase: SEET0819_05705.
2) N6-(1,2-Dicarboxyethyl)-AMP => AMP. N6-(1,2-Dicarboxyethyl)-AMP <=> Fumarate + AMP (R01083, EC 4.3.2.2). Catalysed by adenylosuccinate lyase: SEET0819_12805.
3) AMP <=> ADP. ATP + AMP <=> 2 ADP (R00127, EC 2.7.4.3). Catalysed by adenylate kinase: adk (SEET0819_09395).
4) ADP <=> ATP. ATP + NDP <=> ADP + Nucleoside triphosphate (R00331, EC 2.7.4.6). Catalysed by nucleoside-diphosphate kinase: SEET0819_20080.

Adenine ribonucleotide degradation, AMP => Urate (module M00958, partly present)
1) AMP => IMP. Reaction R00181. No gene is listed for this step.
2) IMP => Inosine. IMP + H2O <=> Inosine + Orthophosphate (R01126, EC 3.1.3.5, 3.1.3.-). Catalysed by 5'-nucleotidase: SEET0819_10375; 5'/3'-nucleotidase: surE (SEET0819_21470); 5'-nucleotidase / UDP-sugar diphosphatase: ushA (SEET0819_09425); GMP/IMP 5'-nucleotidase: SEET0819_01075.
3) From the substrate of step 1: AMP => Adenosine. AMP + H2O <=> Adenosine + Orthophosphate (R00183, EC 3.1.3.5). Catalysed by 5'-nucleotidase: SEET0819_10375; 5'/3'-nucleotidase: surE; 5'-nucleotidase / UDP-sugar diphosphatase: ushA.
4) Adenosine => Inosine. Adenosine + H2O <=> Inosine + Ammonia (R01560, EC 3.5.4.4). Catalysed by adenosine deaminase: SEET0819_13975; purine-nucleoside/S-methyl-5'-thioadenosine phosphorylase / adenosine deaminase: SEET0819_20495.
5) Inosine <=> Hypoxanthine. Inosine + Orthophosphate <=> Hypoxanthine + alpha-D-Ribose 1-phosphate (R01863, EC 2.4.2.1). Catalysed by purine-nucleoside phosphorylase: SEET0819_19560; purine-nucleoside phosphorylase: deoD (SEET0819_06760); purine-nucleoside/S-methyl-5'-thioadenosine phosphorylase / adenosine deaminase: SEET0819_20495; purine/pyrimidine-nucleoside phosphorylase: SEET0819_08915.
6) Hypoxanthine => Xanthine. Reaction R01768 or R01769. No gene is listed for this step.
7) Xanthine => Urate. Reaction R02103 or R02107. No gene is listed for this step.

Guanine ribonucleotide degradation, GMP => Urate (module M00959, partly present)
1) GMP => Guanosine. GMP + H2O <=> Guanosine + Orthophosphate (R01227, EC 3.1.3.5, 3.1.3.-). Catalysed by 5'-nucleotidase: SEET0819_10375; 5'/3'-nucleotidase: surE; 5'-nucleotidase / UDP-sugar diphosphatase: ushA; GMP/IMP 5'-nucleotidase: SEET0819_01075.
2) Guanosine <=> Guanine. Guanosine + Orthophosphate <=> Guanine + alpha-D-Ribose 1-phosphate (R02147, EC 2.4.2.1). Catalysed by purine-nucleoside phosphorylase: SEET0819_19560; purine-nucleoside phosphorylase: deoD; purine-nucleoside/S-methyl-5'-thioadenosine phosphorylase / adenosine deaminase: SEET0819_20495; purine/pyrimidine-nucleoside phosphorylase: SEET0819_08915.
3) Guanine => Xanthine. Reaction R01676. No gene is listed for this step.
4) Xanthine => Urate. Reaction R02103 or R02107. No gene is listed for this step.

Further reactions
* AMP => Adenine. AMP + H2O <=> Adenine + D-Ribose 5-phosphate (R00182, EC 3.2.2.4). Catalysed by AMP nucleosidase: SEET0819_17115; pyrimidine/purine-5'-nucleotide nucleosidase: SEET0819_21710.
* Adenine <=> AMP. AMP + Diphosphate <=> Adenine + 5-Phospho-alpha-D-ribose 1-diphosphate (R00190, EC 2.4.2.7). Catalysed by adenine phosphoribosyltransferase: SEET0819_09370.
* Hypoxanthine => IMP. IMP + Diphosphate <=> Hypoxanthine + 5-Phospho-alpha-D-ribose 1-diphosphate (R01132, EC 2.4.2.8). Catalysed by hypoxanthine phosphoribosyltransferase: SEET0819_07745.
* GMP => IMP. IMP + Ammonia + NADP+ <=> GMP + NADPH + H+ (R01134, EC 1.7.1.7). Catalysed by GMP reductase: SEET0819_07590.
* dGTP => Deoxyguanosine. dGTP + H2O <=> Deoxyguanosine + Triphosphate (R01856, EC 3.1.5.1). Catalysed by dGTPase: dgt (SEET0819_07970).
* dGMP => Deoxyguanosine. dGMP + H2O <=> Deoxyguanosine + Orthophosphate (R01968, EC 3.1.3.5, 3.1.3.89). Catalysed by 5'-nucleotidase: SEET0819_10375; 5'/3'-nucleotidase: surE; 5'-deoxynucleotidase: SEET0819_18750; 5'-nucleotidase / UDP-sugar diphosphatase: ushA.
* Deoxyguanosine <=> Guanine. Deoxyguanosine + Orthophosphate <=> Guanine + 2-Deoxy-D-ribose 1-phosphate (R01969, EC 2.4.2.1). Catalysed by purine-nucleoside phosphorylase: SEET0819_19560; purine-nucleoside phosphorylase: deoD.
* Guanine => GMP. GMP + Diphosphate <=> Guanine + 5-Phospho-alpha-D-ribose 1-diphosphate (R01229, EC 2.4.2.22, 2.4.2.8). Catalysed by hypoxanthine phosphoribosyltransferase: SEET0819_07745; xanthine phosphoribosyltransferase: SEET0819_08600.
* dGMP <=> dGDP. ATP + dGMP <=> ADP + dGDP (R02090, EC 2.7.4.8). Catalysed by guanylate kinase: gmk.
* CMP => Cytosine. CMP + H2O <=> Cytosine + D-Ribose 5-phosphate (R00510, EC 3.2.2.10). Catalysed by pyrimidine/purine-5'-nucleotide nucleosidase: SEET0819_21710.
* Cytosine => Uracil. Cytosine + H2O <=> Uracil + Ammonia (R00974, EC 3.5.4.1). Catalysed by cytosine/creatinine deaminase: SEET0819_00280.
* Uracil => UMP. UMP + Diphosphate <=> Uracil + 5-Phospho-alpha-D-ribose 1-diphosphate (R00966, EC 2.4.2.9). Catalysed by uracil phosphoribosyltransferase: upp (SEET0819_19950).
* UMP => Uridine. UMP + H2O <=> Uridine + Orthophosphate (R00963, EC 3.1.3.5, 3.1.3.-). Catalysed by 5'-nucleotidase: SEET0819_10375; 5'/3'-nucleotidase: surE; pyrimidine 5'-nucleotidase: SEET0819_06705; 5'-nucleotidase / UDP-sugar diphosphatase: ushA.
* Uridine => UMP. ATP + Uridine <=> ADP + UMP (R00964, EC 2.7.1.48). Catalysed by uridine kinase: SEET0819_17705.
* UMP => Uracil. UMP + H2O <=> Uracil + D-Ribose 5-phosphate (R12955, EC 3.2.2.10). Catalysed by pyrimidine/purine-5'-nucleotide nucleosidase: SEET0819_21710.
* Uridine => UMP. GTP + Uridine <=> GDP + UMP (R00968, EC 2.7.1.48). Catalysed by uridine kinase: SEET0819_17705.
* Uridine => Uracil. Uridine + H2O <=> Uracil + D-Ribose (R01080, EC 3.2.2.3, 3.2.2.8). Catalysed by pyrimidine-specific ribonucleoside hydrolase: rihA (SEET0819_10275); non-specific riboncleoside hydrolase: SEET0819_07150.
* Uridine <=> Uracil. Uridine + Orthophosphate <=> Uracil + alpha-D-Ribose 1-phosphate (R01876, EC 2.4.2.2, 2.4.2.3). Catalysed by uridine phosphorylase: SEET0819_03405, SEET0819_03680; purine/pyrimidine-nucleoside phosphorylase: SEET0819_08915.
* CMP => Cytidine. CMP + H2O <=> Cytidine + Orthophosphate (R00511, EC 3.1.3.5, 3.1.3.-). Catalysed by 5'-nucleotidase: SEET0819_10375; 5'/3'-nucleotidase: surE; pyrimidine 5'-nucleotidase: SEET0819_06705; 5'-nucleotidase / UDP-sugar diphosphatase: ushA.
* Cytidine => CMP. ATP + Cytidine <=> ADP + CMP (R00513, EC 2.7.1.48). Catalysed by uridine kinase: SEET0819_17705.
* CMP <=> CDP. ATP + CMP <=> ADP + CDP (R00512, EC 2.7.4.25). Catalysed by CMP/dCMP kinase: cmk (SEET0819_11815).
* Cytidine => CMP. GTP + Cytidine <=> GDP + CMP (R00517, EC 2.7.1.48). Catalysed by uridine kinase: SEET0819_17705.
* Cytidine => Uridine. Cytidine + H2O <=> Uridine + Ammonia (R01878, EC 3.5.4.5). Catalysed by cytidine deaminase: SEET0819_18090.
* Cytidine => Cytosine. Cytidine + H2O <=> Cytosine + D-Ribose (R02137, EC 3.2.2.8). Catalysed by pyrimidine-specific ribonucleoside hydrolase: rihA; non-specific riboncleoside hydrolase: SEET0819_07150.
* Cytidine <=> Cytosine. Cytidine + Orthophosphate <=> Cytosine + alpha-D-Ribose 1-phosphate (R02296, EC 2.4.2.2). Catalysed by purine/pyrimidine-nucleoside phosphorylase: SEET0819_08915.
* dCTP => dCMP. dCTP + H2O <=> dCMP + Diphosphate (R01668, EC 3.6.1.65). Catalysed by (d)CTP diphosphatase: SEET0819_13155.
* dUMP => dUDP. ATP + dUMP <=> ADP + dUDP (R02098, EC 2.7.4.9). Catalysed by dTMP kinase: SEET0819_12645.
* dUMP => Deoxyuridine. dUMP + H2O <=> Deoxyuridine + Orthophosphate (R02102, EC 3.1.3.5, 3.1.3.89, 3.1.3.-). Catalysed by 5'-nucleotidase: SEET0819_10375; 5'/3'-nucleotidase: surE; 5'-deoxynucleotidase: SEET0819_18750; pyrimidine 5'-nucleotidase: SEET0819_06705; 5'-nucleotidase / UDP-sugar diphosphatase: ushA.
* Deoxyuridine => dUMP. ATP + Deoxyuridine <=> ADP + dUMP (R02099, EC 2.7.1.21). Catalysed by thymidine kinase: SEET0819_15490.
* dCMP => Deoxycytidine. dCMP + H2O <=> Deoxycytidine + Orthophosphate (R01664, EC 3.1.3.5, 3.1.3.89, 3.1.3.-). Catalysed by 5'-nucleotidase: SEET0819_10375; 5'/3'-nucleotidase: surE; 5'-deoxynucleotidase: SEET0819_18750; pyrimidine 5'-nucleotidase: SEET0819_06705; 5'-nucleotidase / UDP-sugar diphosphatase: ushA.
* dCMP <=> dCDP. ATP + dCMP <=> ADP + dCDP (R01665, EC 2.7.4.25). Catalysed by CMP/dCMP kinase: cmk.
* Deoxycytidine => Deoxyuridine. Deoxycytidine + H2O <=> Deoxyuridine + Ammonia (R02485, EC 3.5.4.5). Catalysed by cytidine deaminase: SEET0819_18090.
* dCTP => dUTP. dCTP + H2O <=> dUTP + Ammonia (R02325, EC 3.5.4.13). Catalysed by dCTP deaminase: SEET0819_17700.
* dTMP => Thymidine. dTMP + H2O <=> Thymidine + Orthophosphate (R01569, EC 3.1.3.5, 3.1.3.89, 3.1.3.-). Catalysed by 5'-nucleotidase: SEET0819_10375; 5'/3'-nucleotidase: surE; 5'-deoxynucleotidase: SEET0819_18750; pyrimidine 5'-nucleotidase: SEET0819_06705; 5'-nucleotidase / UDP-sugar diphosphatase: ushA.
* Thymidine => dTMP. ATP + Thymidine <=> ADP + dTMP (R01567, EC 2.7.1.21). Catalysed by thymidine kinase: SEET0819_15490.
* dTMP => Thymine. dTMP + H2O <=> Thymine + 2-Deoxy-D-ribose 1-phosphate (R12956, EC 3.2.2.10). Catalysed by pyrimidine/purine-5'-nucleotide nucleosidase: SEET0819_21710.
* Thymidine <=> Thymine. Thymidine + Orthophosphate <=> Thymine + 2-Deoxy-D-ribose 1-phosphate (R01570, EC 2.4.2.2, 2.4.2.4). Catalysed by thymidine phosphorylase: SEET0819_06750; purine/pyrimidine-nucleoside phosphorylase: SEET0819_08915.
* dTTP => dTMP. dTTP + H2O <=> dTMP + Diphosphate (R11323, EC 3.6.1.9, 3.6.1.-). Catalysed by nucleoside triphosphate diphosphatase: mazG (SEET0819_21605); nucleoside triphosphate pyrophosphatase: SEET0819_00460.
* Inosine <=> IMP. ATP + Inosine <=> ADP + IMP (R01131, EC 2.7.1.73). Catalysed by inosine kinase: SEET0819_09410.
* Adenosine <=> Adenine. Adenosine + Orthophosphate <=> Adenine + alpha-D-Ribose 1-phosphate (R01561, EC 2.4.2.1). Catalysed by purine-nucleoside phosphorylase: SEET0819_19560; purine-nucleoside phosphorylase: deoD; purine-nucleoside/S-methyl-5'-thioadenosine phosphorylase / adenosine deaminase: SEET0819_20495; purine/pyrimidine-nucleoside phosphorylase: SEET0819_08915.
* Xanthine => Xanthosine 5'-phosphate. Xanthosine 5'-phosphate + Diphosphate <=> Xanthine + 5-Phospho-alpha-D-ribose 1-diphosphate (R02142, EC 2.4.2.22, 2.4.2.8). Catalysed by hypoxanthine phosphoribosyltransferase: SEET0819_07745; xanthine phosphoribosyltransferase: SEET0819_08600.
* Xanthosine 5'-phosphate => Xanthosine. Xanthosine 5'-phosphate + H2O <=> Xanthosine + Orthophosphate (R02719, EC 3.1.3.5). Catalysed by 5'-nucleotidase: SEET0819_10375; 5'/3'-nucleotidase: surE; 5'-nucleotidase / UDP-sugar diphosphatase: ushA.
* Xanthosine <=> Xanthine. Xanthosine + Orthophosphate <=> Xanthine + alpha-D-Ribose 1-phosphate (R02297, EC 2.4.2.1). Catalysed by purine-nucleoside phosphorylase: SEET0819_19560; purine-nucleoside phosphorylase: deoD; purine/pyrimidine-nucleoside phosphorylase: SEET0819_08915.
* ATP => AMP. ATP + H2O <=> AMP + Diphosphate (R00087, EC 3.6.1.9). Catalysed by nucleoside triphosphate diphosphatase: mazG.
* ATP => dATP. ATP + Formate <=> dATP + CO2 + H2O (R11634, EC 1.1.98.6). Catalysed by ribonucleoside-triphosphate reductase (formate): SEET0819_06130.
* GTP => GMP. GTP + H2O <=> GMP + Diphosphate (R00426, EC 3.6.1.9). Catalysed by nucleoside triphosphate diphosphatase: mazG.
* GTP => dGTP. GTP + Formate <=> dGTP + CO2 + H2O (R11633, EC 1.1.98.6). Catalysed by ribonucleoside-triphosphate reductase (formate): SEET0819_06130.
* UTP => UMP. UTP + H2O <=> UMP + Diphosphate (R00662, EC 3.6.1.9, 3.6.1.-). Catalysed by nucleoside triphosphate diphosphatase: mazG; nucleoside triphosphate pyrophosphatase: SEET0819_00460; UTP pyrophosphatase: SEET0819_23115.
* UTP => dUTP. UTP + Formate <=> dUTP + CO2 + H2O (R11635, EC 1.1.98.6). Catalysed by ribonucleoside-triphosphate reductase (formate): SEET0819_06130.
* CTP => CMP. CTP + H2O <=> CMP + Diphosphate (R00515, EC 3.6.1.65, 3.6.1.9, 3.6.1.-). Catalysed by nucleoside triphosphate diphosphatase: mazG; nucleoside triphosphate pyrophosphatase: SEET0819_00460; (d)CTP diphosphatase: SEET0819_13155.
* CTP => dCTP. CTP + Formate <=> dCTP + CO2 + H2O (R11636, EC 1.1.98.6). Catalysed by ribonucleoside-triphosphate reductase (formate): SEET0819_06130.
* Guanosine <=> GMP. ATP + Guanosine <=> ADP + GMP (R01228, EC 2.7.1.73). Catalysed by inosine kinase: SEET0819_09410.
* XTP => Xanthosine 5'-phosphate. XTP + H2O <=> Xanthosine 5'-phosphate + Diphosphate (R02720, EC 3.6.1.66). Catalysed by XTP/dITP diphosphohydrolase: SEET0819_22495.
* dIDP <=> dITP. ATP + dIDP <=> ADP + dITP (R03530, EC 2.7.4.6). Catalysed by nucleoside-diphosphate kinase: SEET0819_20080.
* dITP => 2'-Deoxyinosine 5'-phosphate. dITP + H2O <=> 2'-Deoxyinosine 5'-phosphate + Diphosphate (R03531, EC 3.6.1.66). Catalysed by XTP/dITP diphosphohydrolase: SEET0819_22495.
* 2'-Deoxyinosine 5'-phosphate => Deoxyinosine. 2'-Deoxyinosine 5'-phosphate + H2O <=> Deoxyinosine + Orthophosphate (R12958, EC 3.1.3.5, 3.1.3.89). Catalysed by 5'-nucleotidase: SEET0819_10375; 5'/3'-nucleotidase: surE; 5'-deoxynucleotidase: SEET0819_18750; 5'-nucleotidase / UDP-sugar diphosphatase: ushA.
* Deoxyinosine <=> Hypoxanthine. Deoxyinosine + Orthophosphate <=> Hypoxanthine + 2-Deoxy-D-ribose 1-phosphate (R02748, EC 2.4.2.1). Catalysed by purine-nucleoside phosphorylase: SEET0819_19560; purine-nucleoside phosphorylase: deoD.
* XTP => XDP. XTP + H2O <=> XDP + Orthophosphate (R12589, EC 3.6.1.73). Catalysed by inosine/xanthosine triphosphatase: yjjX (SEET0819_06830).
* ITP => IDP. ITP + H2O <=> IDP + Orthophosphate (R00719, EC 3.6.1.73). Catalysed by inosine/xanthosine triphosphatase: yjjX.
* IDP <=> ITP. ATP + IDP <=> ADP + ITP (R00722, EC 2.7.4.6). Catalysed by nucleoside-diphosphate kinase: SEET0819_20080.
* dAMP <=> dADP. ATP + dAMP <=> ADP + dADP (R01547, EC 2.7.4.3). Catalysed by adenylate kinase: adk.
* dAMP => Deoxyadenosine. dAMP + H2O <=> Deoxyadenosine + Orthophosphate (R02088, EC 3.1.3.5, 3.1.3.89). Catalysed by 5'-nucleotidase: SEET0819_10375; 5'/3'-nucleotidase: surE; 5'-deoxynucleotidase: SEET0819_18750; 5'-nucleotidase / UDP-sugar diphosphatase: ushA.
* Deoxyadenosine => Deoxyinosine. Deoxyadenosine + H2O <=> Deoxyinosine + Ammonia (R02556, EC 3.5.4.4). Catalysed by adenosine deaminase: SEET0819_13975.
* Deoxyadenosine <=> Adenine. Deoxyadenosine + Orthophosphate <=> Adenine + 2-Deoxy-D-ribose 1-phosphate (R02557, EC 2.4.2.1). Catalysed by purine-nucleoside phosphorylase: SEET0819_19560; purine-nucleoside phosphorylase: deoD.

Modules complete in this genome
* Adenine ribonucleotide biosynthesis, IMP => ADP,ATP (M00049)
* Guanine ribonucleotide biosynthesis, IMP => GDP,GTP (M00050)
* Pyrimidine ribonucleotide biosynthesis, UMP => UDP/UTP,CDP/CTP (M00052)
* Deoxyribonucleotide biosynthesis, ADP/GDP/CDP/UDP => dATP/dGTP/dCTP/dUTP (M00053)
* Pyrimidine deoxyribonucleotide biosynthesis, UDP => dTTP (M00938)
